One subsystem of AGORA2 Escherichia coli C639 08, a genome-scale metabolic model of Escherichia coli C639 08, version 2.01: 3 reactions and 3 genes.

- ATP + Dimethylallyl diphosphate + H+ <=> Isopentenyladenosine-5-triphosphate + Diphosphate in the cytosol. 2-Isopentenyl-diphosphate:ATP delta2-isopentenyltransferase, encoded by WP_000764737.1 or ECC63908_RS23510.
- O-Acetyl-L-serine + trans-Zeatin <=> Acetate + H+ + Lupinate in the cytosol. O-Acetyl-L-serine acetate-lyase (adding N6-substituted adenine), encoded by WP_001082215.1.
- ADP + Dimethylallyl diphosphate + H+ <=> Isopnetenyladenosine-5-diphosphate + Diphosphate in the cytosol. 2-Isopentenyl-diphosphate:ADP delta2-isopentenyltransferase, encoded by ECC63908_RS23510 or WP_000764737.1.

Genes: WP_000764737.1, ECC63908_RS23510, WP_001082215.1

Subsystem: Zeatin biosynthesis